recon3d_qflux_pre190612 (kemplab/FBA-pipeline): Histidine metabolism
Organism: Homo sapiens
19 reactions and 37 genes.

1. Histidine Decarboxylase, EC 4.1.1.28
   H+ + L-Histidine => CO2 + Histamine  (cytosol)
   Genes: (DDC) or (HDC)

2. Histaminase, EC 1.4.3.6
   H2O + Oxygen + Histamine => Hydrogen Peroxide + Ammonium + Imidazole-4-Acetaldehyde  (cytosol)
   Genes: (AOC1) or (AOC2)

3. Imidazole Acetaldeyde Dehydrogenase, EC 1.2.1.3
   H2O + NAD+ + Imidazole-4-Acetaldehyde => 2 H+ + NADH + Imidazol-4-Ylacetate  (cytosol)
   Genes: (ALDH1A1) or (ALDH9A1) or (ALDH3A2) or (ALDH7A1) or (ALDH1A2)
   Note: SAB 2 H's on RHS are there to balance--not certain. enzymatic assay shows substrate used by aldehyde dehydrogenase in human liver

4. S-Adenosyl-L-Methionine:Histamine N-Tele-Methyltransferase, EC 2.1.1.8
   S-Adenosyl-L-Methionine + Histamine => H+ + S-Adenosyl-L-Homocysteine + N(Tele)-Methylhistaminium  (cytosol)
   Genes: HNMT

5. Formation of Methyl-Histidine, EC 2.1.1.-
   S-Adenosyl-L-Methionine + L-Histidine <=> H+ + S-Adenosyl-L-Homocysteine + 3-Methylhistidine  (cytosol)
   Note: smiley solution for gap filling. One proton added to product side for mass and charge balancing.

6. N-Methylhistamine:Oxygen Oxidoreductase (Deaminating), EC 1.4.3.4
   H2O + Oxygen + N(Tele)-Methylhistaminium => Hydrogen Peroxide + Ammonium + 1-Methylimidazole-4-Acetaldehyde  (cytosol)
   Genes: (AOC1) or (AOC2) or (AOC3)

7. 3-Methylimidazole Acetaldehyde:NAD+ Oxidoreductase, EC 1.2.1.5
   H2O + NAD+ + 1-Methylimidazole-4-Acetaldehyde => 2 H+ + NADH + 3-Methylimidazoleacetic Acid  (cytosol)
   Genes: (ALDH3A1) or (ALDH1A3) or (ALDH3B1) or (ALDH3B2) or (MAOB)
   Note: SAB added 2 h to balance--not certain

8. Imidazole Acetaldeyde Dehydrogenase, Mitochondrial, EC 1.5.1.12
   H2O + NAD+ + Imidazole-4-Acetaldehyde => 2 H+ + NADH + Imidazol-4-Ylacetate  (mitochondrion)
   Genes: (ALDH2) or (ALDH1B1) or (ALDH4A1)
   Note: SAB 2 H's on RHS are there to balance--not certain. enzymatic assay shows substrate used by aldehyde dehydrogenase in human liver

9. Peptide Alpha-N-Acetyltransferase, EC 2.3.1.88
   Acetyl Coenzyme A + Carnosine <=> H+ + CoA + Acetylcarnosine  (cytosol)

10. Formation of Homocarnosine, EC 6.3.2.11
   ATP + 4-Aminobutanoate + L-Histidine <=> H+ + AMP + Diphosphate + Homocarnosine  (cytosol)
   Note: smiley solution for gap filling. One proton added to product side for mass and charge balancing.

11. Histidase, EC 4.3.1.3
   L-Histidine => Ammonium + Urocanate  (cytosol)
   Genes: HAL

12. RE3631, EC 3.1.2.2
   Reduced Glutathione + Urocanate <=> S-[2-Carboxy-1-(1H-Imidazol-4-Yl)Ethyl]Glutathione  (cytosol)

13. HMR_5336, EC 3.5.1.-
   2 H2O + S-[2-Carboxy-1-(1H-Imidazol-4-Yl)Ethyl]Glutathione <=> L-Glutamate + Glycine + S-[2-Carboxy-1-(1 H-Imidazol-4-Yl)Ethyl]-L-Cysteine  (cytosol)
   Genes: (NTAN1) or (MACROD2) or (OARD1) or (SIRT2) or (SIRT5) or (SIRT3) or (SIRT1) or (NAAA) or (MACROD1) or (SIRT7) or (SIRT6) or (NTAQ1) or (ACER3) or (ACY3)

14. RE3629, EC 3.1.2.2
   Acetyl Coenzyme A + S-[2-Carboxy-1-(1 H-Imidazol-4-Yl)Ethyl]-L-Cysteine => H+ + CoA + N-Acetyl-S-[2-Carboxy-1-(1 H-Imidazol-4-Yl)Ethyl]-L-Cysteine  (cytosol)

15. RE3630C, EC 3.1.2.2
   H2O + N-Acetyl-S-[2-Carboxy-1-(1 H-Imidazol-4-Yl)Ethyl]-L-Cysteine <=> Acetate + S-[2-Carboxy-1-(1 H-Imidazol-4-Yl)Ethyl]-L-Cysteine  (cytosol)

16. RE3633, EC 1.3.3.6
   H2O + S-[2-Carboxy-1-(1 H-Imidazol-4-Yl)Ethyl]-L-Cysteine <=> Ammonium + S-[2-Carboxy-1-(1H-Imidazol-4-Yl)Ethyl]-3-Thiolactate  (cytosol)

17. Urocanase, EC 2.7.4.14
   H2O + Urocanate => 4-Imidazolone-5-Propanoate  (cytosol)
   Genes: UROC1

18. Imidazolonepropionase, EC 3.5.2, 3.5.2.7
   H2O + 4-Imidazolone-5-Propanoate => H+ + N-Formimidoyl-L-Glutamate  (cytosol)
   Genes: AMDHD1

19. Glutamate Formimidoyltransferase, EC 2.1.2.5
   H+ + 5,6,7,8-Tetrahydrofolate + N-Formimidoyl-L-Glutamate => L-Glutamate + 5-Formiminotetrahydrofolate  (cytosol)
   Genes: FTCD

Genes: FTCD, DDC, HDC, AOC1, AOC2, ALDH2, ALDH1B1, ALDH4A1, ALDH3A1, ALDH1A3, ALDH3B1, ALDH3B2, MAOB, AOC3, HNMT, HAL, ALDH1A1, ALDH9A1, ALDH3A2, ALDH7A1, ALDH1A2, AMDHD1, UROC1, NTAN1, MACROD2, OARD1, SIRT2, SIRT5, SIRT3, SIRT1, NAAA, MACROD1, SIRT7, SIRT6, NTAQ1, ACER3, ACY3